One subsystem of AGORA 1.03 Eubacterium dolichum DSM 3991, a genome-scale metabolic model of Eubacterium dolichum DSM 3991: 103 reactions and 97 genes.

1. Acetate Reversible Transport via Proton Symport
   acetate [extracellular space] + proton [extracellular space] ⇌ acetate [cytosol] + proton [cytosol]

2. L-alanyl-L-aspartate transport via ABC system
   L-alanyl-L-aspartate [extracellular space] + ATP [cytosol] + Water [cytosol] → ADP [cytosol] + L-alanyl-L-aspartate [cytosol] + proton [cytosol] + hydrogenphosphate [cytosol]
   Genes: 428127.7.peg.156 and 428127.7.peg.158 and 428127.7.peg.159 and 428127.7.peg.160

3. L-alanyl-L-glutamine transport via ABC system
   L-alanyl-L-glutamine [extracellular space] + ATP [cytosol] + Water [cytosol] → ADP [cytosol] + L-alanyl-L-glutamine [cytosol] + proton [cytosol] + hydrogenphosphate [cytosol]
   Genes: 428127.7.peg.156 and 428127.7.peg.158 and 428127.7.peg.159 and 428127.7.peg.160

4. L-alanyl-L-glutamate transport via ABC system
   L-alanyl-L-glutamate [extracellular space] + ATP [cytosol] + Water [cytosol] → ADP [cytosol] + L-alanyl-L-glutamate [cytosol] + proton [cytosol] + hydrogenphosphate [cytosol]
   Genes: 428127.7.peg.156 and 428127.7.peg.158 and 428127.7.peg.159 and 428127.7.peg.160

5. L-alanylglycine transport via ABC system
   L-alanylglycine [extracellular space] + ATP [cytosol] + Water [cytosol] → ADP [cytosol] + L-alanylglycine [cytosol] + proton [cytosol] + hydrogenphosphate [cytosol]
   Genes: 428127.7.peg.156 and 428127.7.peg.158 and 428127.7.peg.159 and 428127.7.peg.160

6. L-alanyl-L-histidine transport via ABC system
   L-alanyl-L-histidine [extracellular space] + ATP [cytosol] + Water [cytosol] → ADP [cytosol] + L-alanyl-L-histidine [cytosol] + proton [cytosol] + hydrogenphosphate [cytosol]
   Genes: 428127.7.peg.156 and 428127.7.peg.158 and 428127.7.peg.159 and 428127.7.peg.160

7. L-alanyl-L-leucine transport via ABC system
   L-alanyl-L-leucine [extracellular space] + ATP [cytosol] + Water [cytosol] → ADP [cytosol] + L-alanyl-L-leucine [cytosol] + proton [cytosol] + hydrogenphosphate [cytosol]
   Genes: 428127.7.peg.156 and 428127.7.peg.158 and 428127.7.peg.159 and 428127.7.peg.160

8. L-alanyl-L-threonine transport via ABC system
   L-alanyl-L-threonine [extracellular space] + ATP [cytosol] + Water [cytosol] → ADP [cytosol] + L-alanyl-L-threonine [cytosol] + proton [cytosol] + hydrogenphosphate [cytosol]
   Genes: 428127.7.peg.156 and 428127.7.peg.158 and 428127.7.peg.159 and 428127.7.peg.160

9. L-Alanine Reversible Transport via Proton Symport
   L-alanine [extracellular space] + proton [extracellular space] ⇌ L-alanine [cytosol] + proton [cytosol]

10. arbutin transport via PEP:Pyr PTS
   Arbutin [extracellular space] + Phosphoenolpyruvate [cytosol] → Arbutin 6-phosphate [cytosol] + pyruvate [cytosol]
   Genes: (428127.7.peg.162 and 428127.7.peg.1922 and 428127.7.peg.1936) or (428127.7.peg.162 and 428127.7.peg.1922 and 428127.7.peg.1936) or (428127.7.peg.162 and 428127.7.peg.1922 and 428127.7.peg.1936) or (428127.7.peg.162 and 428127.7.peg.1936 and 428127.7.peg.2069) or (428127.7.peg.162 and 428127.7.peg.1936 and 428127.7.peg.2069) or (428127.7.peg.162 and 428127.7.peg.1936 and 428127.7.peg.2069) or (428127.7.peg.162 and 428127.7.peg.1936 and 428127.7.peg.294 and 428127.7.peg.377) or (428127.7.peg.162 and 428127.7.peg.1936 and 428127.7.peg.859) or (428127.7.peg.162 and 428127.7.peg.1936 and 428127.7.peg.859) or (428127.7.peg.162 and 428127.7.peg.1936 and 428127.7.peg.859)

11. L-arginine transport via ABC system, EC 3.6.3.21
   L-argininium(1+) [extracellular space] + ATP [cytosol] + Water [cytosol] → ADP [cytosol] + L-argininium(1+) [cytosol] + proton [cytosol] + hydrogenphosphate [cytosol]

12. L-asparagine reversible transport via proton symport
   L-asparagine [extracellular space] + proton [extracellular space] ⇌ L-asparagine [cytosol] + proton [cytosol]

13. L-aspartate reversible transport via proton symport
   L-aspartate(1-) [extracellular space] + proton [extracellular space] ⇌ L-aspartate(1-) [cytosol] + proton [cytosol]

14. Butyrate Transport via Proton Symport, Reversible
   butyrate [extracellular space] + proton [extracellular space] ⇌ butyrate [cytosol] + proton [cytosol]

15. calcium transport via ABC system, EC 3.6.3, 3.6.3.8
   ATP [cytosol] + calcium(2+) [extracellular space] + Water [cytosol] → ADP [cytosol] + calcium(2+) [cytosol] + proton [cytosol] + hydrogenphosphate [cytosol]

16. cadmium transport out via ABC system, EC 3.6.3.3, 3.6.3.46
   ATP [cytosol] + Cadmium [cytosol] + Water [cytosol] → ADP [cytosol] + Cadmium [extracellular space] + proton [cytosol] + hydrogenphosphate [cytosol]
   Genes: 428127.7.peg.122 or 428127.7.peg.82 or 428127.7.peg.924

17. cellobiose transport via PEPPyr PTS
   cellobiose [extracellular space] + Phosphoenolpyruvate [cytosol] → 6-Phospho-beta-D-glucosyl-(1,4)-D-glucose [cytosol] + pyruvate [cytosol]
   Genes: (428127.7.peg.1391 and 428127.7.peg.1392 and 428127.7.peg.1393) or (428127.7.peg.163 and 428127.7.peg.164 and 428127.7.peg.165) or (428127.7.peg.2035 and 428127.7.peg.2036) or (428127.7.peg.2040 and 428127.7.peg.2045) or 428127.7.peg.625 or (428127.7.peg.722 and 428127.7.peg.723 and 428127.7.peg.726) or (428127.7.peg.765 and 428127.7.peg.768 and 428127.7.peg.769)

18. L-cysteinylglycine transport via ABC system
   ATP [cytosol] + L-cysteinylglycine [extracellular space] + Water [cytosol] → ADP [cytosol] + L-cysteinylglycine [cytosol] + proton [cytosol] + hydrogenphosphate [cytosol]
   Genes: 428127.7.peg.156 and 428127.7.peg.158 and 428127.7.peg.159 and 428127.7.peg.160

19. CO2 Transporter via Diffusion
   carbon dioxide [extracellular space] ⇌ carbon dioxide [cytosol]

20. chromate transport out via proton antiport
   chromate [cytosol] + proton [extracellular space] ⇌ chromate [extracellular space] + proton [cytosol]
   Genes: 428127.7.peg.870 and 428127.7.peg.871

21. cytosine transport inout via proton symporter
   cytosine [extracellular space] + proton [extracellular space] ⇌ cytosine [cytosol] + proton [cytosol]

22. L-cysteine reversible transport via proton symport
   L-cysteine [extracellular space] + proton [extracellular space] ⇌ L-cysteine [cytosol] + proton [cytosol]

23. Cobalt transport via ABC system
   ATP [cytosol] + Co2+ [extracellular space] + Water [cytosol] → ADP [cytosol] + Co2+ [cytosol] + proton [cytosol] + hydrogenphosphate [cytosol]

24. deoxyadenosine transport in via proton symport reversible
   2-deoxyadenosine [extracellular space] + proton [extracellular space] ⇌ 2-deoxyadenosine [cytosol] + proton [cytosol]

25. M-diaminopimelic acid ABC transport
   meso-2,6-Diaminoheptanedioate [extracellular space] + ATP [cytosol] + Water [cytosol] → meso-2,6-Diaminoheptanedioate [cytosol] + ADP [cytosol] + proton [cytosol] + hydrogenphosphate [cytosol]

26. Dephospho-CoA transporter, irreversible
   Dephospho-CoA [extracellular space] + 2 proton [extracellular space] → Dephospho-CoA [cytosol] + 2 proton [cytosol]

27. iron (II) transport via ABC system
   ATP [cytosol] + Fe2+ [extracellular space] + Water [cytosol] → ADP [cytosol] + Fe2+ [cytosol] + proton [cytosol] + hydrogenphosphate [cytosol]
   Genes: 428127.7.peg.1555 or 428127.7.peg.1666 or 428127.7.peg.1744 or 428127.7.peg.94

28. iron (III) transport via ABC system, EC 3.6.3.30
   ATP [cytosol] + Fe3+ [extracellular space] + Water [cytosol] → ADP [cytosol] + Fe3+ [cytosol] + proton [cytosol] + hydrogenphosphate [cytosol]

29. formate transport in via proton symport
   Formate [extracellular space] + proton [extracellular space] ⇌ Formate [cytosol] + proton [cytosol]

30. D-fructose transport in via proton symport reversible
   D-Fructose [extracellular space] + proton [extracellular space] ⇌ D-Fructose [cytosol] + proton [cytosol]

31. Galactitol transport via PEP:Pyr PTS
   galactitol [extracellular space] + Phosphoenolpyruvate [cytosol] → Galactitol 1-phosphate [cytosol] + pyruvate [cytosol]
   Genes: 428127.7.peg.162 and 428127.7.peg.1936 and 428127.7.peg.617 and 428127.7.peg.618 and 428127.7.peg.619 and 428127.7.peg.620

32. D-glucose transport via ABC system, EC 3.6.3.17
   ATP [cytosol] + D-glucose [extracellular space] + Water [cytosol] → ADP [cytosol] + D-glucose [cytosol] + proton [cytosol] + hydrogenphosphate [cytosol]

33. D-glucose transport via PEP:Pyr PTS
   D-glucose [extracellular space] + Phosphoenolpyruvate [cytosol] → D-Glucose 6-phosphate [cytosol] + pyruvate [cytosol]
   Genes: (428127.7.peg.162 and 428127.7.peg.1920 and 428127.7.peg.1936) or (428127.7.peg.162 and 428127.7.peg.1920 and 428127.7.peg.1936 and 428127.7.peg.2070) or (428127.7.peg.162 and 428127.7.peg.1920 and 428127.7.peg.1936 and 428127.7.peg.295) or (428127.7.peg.162 and 428127.7.peg.1920 and 428127.7.peg.1936 and 428127.7.peg.603) or (428127.7.peg.162 and 428127.7.peg.1920 and 428127.7.peg.1936 and 428127.7.peg.857) or 428127.7.peg.1706 or 428127.7.peg.1920 or (428127.7.peg.1920 and 428127.7.peg.2070) or (428127.7.peg.1920 and 428127.7.peg.295) or (428127.7.peg.1920 and 428127.7.peg.603) or (428127.7.peg.1920 and 428127.7.peg.857)

34. L-glutamine transport via ABC system, EC 3.6.3.21
   ATP [cytosol] + L-glutamine [extracellular space] + Water [cytosol] → ADP [cytosol] + L-glutamine [cytosol] + proton [cytosol] + hydrogenphosphate [cytosol]
   Genes: 428127.7.peg.272

35. L-glutamate transport via proton symport, reversible
   L-glutamate(1-) [extracellular space] + proton [extracellular space] ⇌ L-glutamate(1-) [cytosol] + proton [cytosol]

36. Glycyl-L-asparagine transport via ABC system
   ATP [cytosol] + Glycyl-L-asparagine [extracellular space] + Water [cytosol] → ADP [cytosol] + Glycyl-L-asparagine [cytosol] + proton [cytosol] + hydrogenphosphate [cytosol]
   Genes: 428127.7.peg.156 and 428127.7.peg.158 and 428127.7.peg.159 and 428127.7.peg.160

37. Glycyl-L-aspartate transport via ABC system
   ATP [cytosol] + Glycyl-L-aspartate [extracellular space] + Water [cytosol] → ADP [cytosol] + Glycyl-L-aspartate [cytosol] + proton [cytosol] + hydrogenphosphate [cytosol]
   Genes: 428127.7.peg.156 and 428127.7.peg.158 and 428127.7.peg.159 and 428127.7.peg.160

38. Gly-Cys ABC transporter
   ATP [cytosol] + Gly-Cys [extracellular space] + Water [cytosol] → ADP [cytosol] + Gly-Cys [cytosol] + proton [cytosol] + hydrogenphosphate [cytosol]
   Genes: 428127.7.peg.156 and 428127.7.peg.158 and 428127.7.peg.159 and 428127.7.peg.160

39. Glycyl-L-glutamine transport via ABC system
   ATP [cytosol] + Glycyl-L-glutamine [extracellular space] + Water [cytosol] → ADP [cytosol] + Glycyl-L-glutamine [cytosol] + proton [cytosol] + hydrogenphosphate [cytosol]
   Genes: 428127.7.peg.156 and 428127.7.peg.158 and 428127.7.peg.159 and 428127.7.peg.160

40. Glycyl-L-glutamate transport via ABC system
   ATP [cytosol] + Glycyl-L-glutamate [extracellular space] + Water [cytosol] → ADP [cytosol] + Glycyl-L-glutamate [cytosol] + proton [cytosol] + hydrogenphosphate [cytosol]
   Genes: 428127.7.peg.156 and 428127.7.peg.158 and 428127.7.peg.159 and 428127.7.peg.160

41. Transport of Glycylleucine by the Apical Pept1 Amino Acid Transporters
   Glycylleucine [extracellular space] + proton [extracellular space] → Glycylleucine [cytosol] + proton [cytosol]
   Genes: 428127.7.peg.156 and 428127.7.peg.158 and 428127.7.peg.159 and 428127.7.peg.160

42. Glycyl-L-methionine transport via ABC system
   ATP [cytosol] + Glycyl-L-methionine [extracellular space] + Water [cytosol] → ADP [cytosol] + Glycyl-L-methionine [cytosol] + proton [cytosol] + hydrogenphosphate [cytosol]
   Genes: 428127.7.peg.156 and 428127.7.peg.158 and 428127.7.peg.159 and 428127.7.peg.160

43. Glycyl-L-phenylalanine transport via ABC system
   ATP [cytosol] + Glycylphenylalanine [extracellular space] + Water [cytosol] → ADP [cytosol] + Glycylphenylalanine [cytosol] + proton [cytosol] + hydrogenphosphate [cytosol]
   Genes: 428127.7.peg.156 and 428127.7.peg.158 and 428127.7.peg.159 and 428127.7.peg.160

44. Glycyl-L-proline transport via ABC system
   ATP [cytosol] + Glycylproline [extracellular space] + Water [cytosol] → ADP [cytosol] + Glycylproline [cytosol] + proton [cytosol] + hydrogenphosphate [cytosol]
   Genes: 428127.7.peg.156 and 428127.7.peg.158 and 428127.7.peg.159 and 428127.7.peg.160

45. Glycyl-L-tyrosine transport via ABC system
   ATP [cytosol] + Glycyl-L-tyrosine [extracellular space] + Water [cytosol] → ADP [cytosol] + Glycyl-L-tyrosine [cytosol] + proton [cytosol] + hydrogenphosphate [cytosol]
   Genes: 428127.7.peg.156 and 428127.7.peg.158 and 428127.7.peg.159 and 428127.7.peg.160

46. Glycine Reversible Transport via Proton Symport
   Glycine [extracellular space] + proton [extracellular space] ⇌ Glycine [cytosol] + proton [cytosol]

47. H2O Transport via Diffusion
   Water [extracellular space] ⇌ Water [cytosol]

48. Mercury (Hg+2) ABC transporter
   ATP [cytosol] + Water [cytosol] + Hg2+ [cytosol] → ADP [cytosol] + proton [cytosol] + Hg2+ [extracellular space] + hydrogenphosphate [cytosol]
   Genes: 428127.7.peg.122 or 428127.7.peg.82 or 428127.7.peg.924

49. L-histidine reversible transport via proton symport
   proton [extracellular space] + L-histidine [extracellular space] ⇌ proton [cytosol] + L-histidine [cytosol]

50. Hypoxanthine transport irreversible
   Hypoxanthine [extracellular space] → Hypoxanthine [cytosol]
   Genes: 428127.7.peg.253

51. L-isoleucine transport via ABC system
   ATP [cytosol] + Water [cytosol] + L-isoleucine [extracellular space] → ADP [cytosol] + proton [cytosol] + L-isoleucine [cytosol] + hydrogenphosphate [cytosol]
   Genes: 428127.7.peg.580 and 428127.7.peg.581 and 428127.7.peg.582 and 428127.7.peg.583 and 428127.7.peg.584

52. L-isoleucine reversible transport via proton symport
   proton [extracellular space] + L-isoleucine [extracellular space] ⇌ proton [cytosol] + L-isoleucine [cytosol]
   Genes: 428127.7.peg.908

53. L-leucine transport via ABC system
   ATP [cytosol] + Water [cytosol] + L-leucine [extracellular space] → ADP [cytosol] + proton [cytosol] + L-leucine [cytosol] + hydrogenphosphate [cytosol]
   Genes: 428127.7.peg.580 and 428127.7.peg.581 and 428127.7.peg.582 and 428127.7.peg.583 and 428127.7.peg.584

54. L-leucine reversible transport via proton symport
   proton [extracellular space] + L-leucine [extracellular space] ⇌ proton [cytosol] + L-leucine [cytosol]
   Genes: 428127.7.peg.908

55. L-lysine reversible transport via proton symport
   proton [extracellular space] + L-lysinium(1+) [extracellular space] ⇌ proton [cytosol] + L-lysinium(1+) [cytosol]

56. L-Lactate Reversible Transport via Proton Symport
   proton [extracellular space] + (S)-lactate [extracellular space] ⇌ proton [cytosol] + (S)-lactate [cytosol]

57. maltose transport via ABC system, EC 3.6.3.19
   ATP [cytosol] + Water [cytosol] + Maltose [extracellular space] → ADP [cytosol] + proton [cytosol] + Maltose [cytosol] + hydrogenphosphate [cytosol]

58. maltose transport via PEP:Pyr PTS
   Maltose [extracellular space] + Phosphoenolpyruvate [cytosol] → Maltose 6-phosphate [cytosol] + pyruvate [cytosol]
   Genes: 428127.7.peg.162 and 428127.7.peg.1706 and 428127.7.peg.1936

59. D-mannose transport via PEP:Pyr PTS
   D-Mannose [extracellular space] + Phosphoenolpyruvate [cytosol] → D-Mannose 6-phosphate [cytosol] + pyruvate [cytosol]
   Genes: (428127.7.peg.1307 and 428127.7.peg.1309 and 428127.7.peg.162 and 428127.7.peg.1936) or (428127.7.peg.162 and 428127.7.peg.1936 and 428127.7.peg.344) or (428127.7.peg.162 and 428127.7.peg.1936 and 428127.7.peg.344 and 428127.7.peg.346 and 428127.7.peg.349 and 428127.7.peg.351) or (428127.7.peg.162 and 428127.7.peg.1936 and 428127.7.peg.351) or (428127.7.peg.162 and 428127.7.peg.1936 and 428127.7.peg.642 and 428127.7.peg.643) or (428127.7.peg.162 and 428127.7.peg.1936 and 428127.7.peg.656 and 428127.7.peg.657 and 428127.7.peg.658 and 428127.7.peg.659) or (428127.7.peg.162 and 428127.7.peg.1936 and 428127.7.peg.694 and 428127.7.peg.696) or 428127.7.peg.1791 or 428127.7.peg.1989

60. L-methionyl-L-alanine transport via ABC system
   ATP [cytosol] + Water [cytosol] + L-methionyl-L-alanine [extracellular space] → ADP [cytosol] + proton [cytosol] + L-methionyl-L-alanine [cytosol] + hydrogenphosphate [cytosol]
   Genes: 428127.7.peg.156 and 428127.7.peg.158 and 428127.7.peg.159 and 428127.7.peg.160

61. D-methionine transport via ABC system
   ATP [cytosol] + Water [cytosol] + D-Methionine [extracellular space] → ADP [cytosol] + proton [cytosol] + D-Methionine [cytosol] + hydrogenphosphate [cytosol]
   Genes: 428127.7.peg.1676 and 428127.7.peg.1677

62. L-methionine S-oxide transport via ABC system
   ATP [cytosol] + Water [cytosol] + L-Methionine Sulfoxide [extracellular space] → ADP [cytosol] + proton [cytosol] + L-Methionine Sulfoxide [cytosol] + hydrogenphosphate [cytosol]
   Genes: 428127.7.peg.1676 and 428127.7.peg.1677

63. L-methionine-S-oxide reductase, reversible
   L-Methionine Sulfoxide + Reduced thioredoxin ⇌ Water + L-methionine + Oxidized thioredoxin  (cytosol)
   Genes: 428127.7.peg.894

64. L-methionine R-oxide transport via ABC system
   ATP [cytosol] + Water [cytosol] + L-methionine-R-sulfoxide [extracellular space] → ADP [cytosol] + proton [cytosol] + L-methionine-R-sulfoxide [cytosol] + hydrogenphosphate [cytosol]
   Genes: 428127.7.peg.1676 and 428127.7.peg.1677

65. L-methionine transport via ABC system
   ATP [cytosol] + Water [cytosol] + L-methionine [extracellular space] → ADP [cytosol] + proton [cytosol] + L-methionine [cytosol] + hydrogenphosphate [cytosol]
   Genes: 428127.7.peg.1676 and 428127.7.peg.1677

66. magnesium transport via ABC system, EC 3.6.3.2
   ATP [cytosol] + Water [cytosol] + magnesium [extracellular space] → ADP [cytosol] + proton [cytosol] + magnesium [cytosol] + hydrogenphosphate [cytosol]

67. manganese transport via ABC system, EC 3.6.3.35
   ATP [cytosol] + Water [cytosol] + Mn2+ [extracellular space] → ADP [cytosol] + proton [cytosol] + Mn2+ [cytosol] + hydrogenphosphate [cytosol]

68. Nicotinic acid transport by proton symport reversible
   proton [cytosol] + Nicotinate [cytosol] ⇌ proton [extracellular space] + Nicotinate [extracellular space]

69. Sodium Proton Antiporter (H:Na Is 1:1)
   proton [extracellular space] + Sodium [cytosol] ⇌ proton [cytosol] + Sodium [extracellular space]
   Genes: 428127.7.peg.23 or 428127.7.peg.23

70. Transport of Ammonium ion
   Ammonium [extracellular space] ⇌ Ammonium [cytosol]

71. NMN permease
   NMN [extracellular space] → NMN [cytosol]

72. nitrate transport via ABC system
   ATP [cytosol] + Water [cytosol] + Nitrate [extracellular space] → ADP [cytosol] + proton [cytosol] + Nitrate [cytosol] + hydrogenphosphate [cytosol]
   Genes: 428127.7.peg.332

73. O2 Transport (Diffusion)
   O2 [extracellular space] ⇌ O2 [cytosol]

74. Lead (Pb+2) ABC transporter
   ATP [cytosol] + Water [cytosol] + Lead [cytosol] → ADP [cytosol] + proton [cytosol] + Lead [extracellular space] + hydrogenphosphate [cytosol]
   Genes: 428127.7.peg.122 or 428127.7.peg.82 or 428127.7.peg.924

75. L-phenylalanine reversible transport via proton symport
   proton [extracellular space] + L-phenylalanine [extracellular space] ⇌ proton [cytosol] + L-phenylalanine [cytosol]

76. phosphate transport via ABC system, EC 3.6.3.27
   ATP [cytosol] + Water [cytosol] + hydrogenphosphate [extracellular space] → ADP [cytosol] + proton [cytosol] + 2 hydrogenphosphate [cytosol]
   Genes: 428127.7.peg.963 and 428127.7.peg.964 and 428127.7.peg.965 and 428127.7.peg.966

77. PIt7ir
   3 Sodium [extracellular space] + hydrogenphosphate [extracellular space] → 3 Sodium [cytosol] + hydrogenphosphate [cytosol]
   Genes: 428127.7.peg.1313 and 428127.7.peg.1314

78. Pantothenate transport via ECF transporter
   ATP [cytosol] + Water [cytosol] + (R)-Pantothenate [extracellular space] → ADP [cytosol] + proton [cytosol] + hydrogenphosphate [cytosol] + (R)-Pantothenate [cytosol]

79. L-Proline Reversible Transport via Proton Symport
   proton [extracellular space] + L-proline [extracellular space] ⇌ proton [cytosol] + L-proline [cytosol]

80. Putrescine-ABC transport, EC 3.6.3.31
   ATP [cytosol] + Water [cytosol] + Putrescine [extracellular space] → ADP [cytosol] + proton [cytosol] + hydrogenphosphate [cytosol] + Putrescine [cytosol]
   Genes: 428127.7.peg.101 and 428127.7.peg.102 and 428127.7.peg.98 and 428127.7.peg.99

81. Transport of Pyridoxal
   Pyridoxal [extracellular space] ⇌ Pyridoxal [cytosol]

82. riboflavin transport in via proton symport reversible
   proton [extracellular space] + Riboflavin [extracellular space] ⇌ proton [cytosol] + Riboflavin [cytosol]
   Genes: 428127.7.peg.1623

83. salicin transport via PEP:Pyr PTS
   Phosphoenolpyruvate [cytosol] + Salicin [extracellular space] → pyruvate [cytosol] + Salicin 6-phosphate [cytosol]
   Genes: (428127.7.peg.162 and 428127.7.peg.1922 and 428127.7.peg.1936) or (428127.7.peg.162 and 428127.7.peg.1922 and 428127.7.peg.1936) or (428127.7.peg.162 and 428127.7.peg.1922 and 428127.7.peg.1936) or (428127.7.peg.162 and 428127.7.peg.1936 and 428127.7.peg.2069) or (428127.7.peg.162 and 428127.7.peg.1936 and 428127.7.peg.2069) or (428127.7.peg.162 and 428127.7.peg.1936 and 428127.7.peg.2069) or (428127.7.peg.162 and 428127.7.peg.1936 and 428127.7.peg.294 and 428127.7.peg.377) or (428127.7.peg.162 and 428127.7.peg.1936 and 428127.7.peg.859) or (428127.7.peg.162 and 428127.7.peg.1936 and 428127.7.peg.859) or (428127.7.peg.162 and 428127.7.peg.1936 and 428127.7.peg.859)

84. L-serine reversible transport via proton symport
   proton [extracellular space] + L-serine [extracellular space] ⇌ proton [cytosol] + L-serine [cytosol]

85. sulfate transport in via proton symport
   proton [extracellular space] + sulfate [extracellular space] ⇌ proton [cytosol] + sulfate [cytosol]
   Genes: 428127.7.peg.1574

86. spermidine transport via ABC system, EC 3.6.3.31
   ATP [cytosol] + Water [cytosol] + Spermidine [extracellular space] → ADP [cytosol] + proton [cytosol] + hydrogenphosphate [cytosol] + Spermidine [cytosol]
   Genes: 428127.7.peg.101 and 428127.7.peg.102 and 428127.7.peg.98 and 428127.7.peg.99

87. sucrose transport via PEP:Pyr PTS
   Phosphoenolpyruvate [cytosol] + Sucrose [extracellular space] → pyruvate [cytosol] + Sucrose 6-phosphate [cytosol]
   Genes: 428127.7.peg.162 and 428127.7.peg.1708 and 428127.7.peg.1936

88. taurine transport via ABC system, EC 3.6.3.36
   ATP [cytosol] + Water [cytosol] + Taurine [extracellular space] → ADP [cytosol] + proton [cytosol] + hydrogenphosphate [cytosol] + Taurine [cytosol]
   Genes: 428127.7.peg.332

89. Thymidine Transport in via Sodium Symport
   Sodium [extracellular space] + Thymidine [extracellular space] → Sodium [cytosol] + Thymidine [cytosol]

90. L-threonine reversible transport via proton symport
   proton [extracellular space] + L-threonine [extracellular space] ⇌ proton [cytosol] + L-threonine [cytosol]

91. L-tryptophan reversible transport via proton symport
   proton [extracellular space] + L-tryptophan [extracellular space] ⇌ proton [cytosol] + L-tryptophan [cytosol]

92. L-tyrosine reversible transport via proton symport
   proton [extracellular space] + L-tyrosine [extracellular space] ⇌ proton [cytosol] + L-tyrosine [cytosol]

93. uracil transport in via proton symport reversible
   proton [extracellular space] + uracil [extracellular space] ⇌ proton [cytosol] + uracil [cytosol]
   Genes: 428127.7.peg.1281

94. Urea Transport via Facilitate Diffusion
   Urea [extracellular space] ⇌ Urea [cytosol]

95. L-valine transport via ABC system
   ATP [cytosol] + Water [cytosol] + L-valine [extracellular space] → ADP [cytosol] + proton [cytosol] + hydrogenphosphate [cytosol] + L-valine [cytosol]
   Genes: 428127.7.peg.580 and 428127.7.peg.581 and 428127.7.peg.582 and 428127.7.peg.583 and 428127.7.peg.584

96. L-valine reversible transport via proton symport
   proton [extracellular space] + L-valine [extracellular space] ⇌ proton [cytosol] + L-valine [cytosol]
   Genes: 428127.7.peg.908

97. zinc transport via ABC system, EC 3.6.3.5
   ATP [cytosol] + Water [cytosol] + Zinc [extracellular space] → ADP [cytosol] + proton [cytosol] + hydrogenphosphate [cytosol] + Zinc [cytosol]
   Genes: 428127.7.peg.319

98. Major Facilitator(MFS) TCDB:2.A.1.14.6
   Chloride [extracellular space] ⇌ Chloride [cytosol]

99. Copper transport via ABC system, EC 3.6.3.4
   ATP [cytosol] + Cu2+ [extracellular space] + Water [cytosol] → ADP [cytosol] + Cu2+ [cytosol] + proton [cytosol] + hydrogenphosphate [cytosol]
   Genes: 428127.7.peg.122 or 428127.7.peg.82 or 428127.7.peg.924

100. Copper export via ATPase, EC 3.6.3, 3.6.3.4
   ATP [cytosol] + Cu2+ [cytosol] + Water [cytosol] → ADP [cytosol] + Cu2+ [extracellular space] + proton [cytosol] + hydrogenphosphate [cytosol]
   Genes: 428127.7.peg.122 or 428127.7.peg.82 or 428127.7.peg.924

101. H+/K+ Gastric/Non-Gastric P-ATPase And ABC ATPase, EC 3.6.3.10, 3.6.3.12
   ATP [cytosol] + Water [cytosol] + potassium [extracellular space] → ADP [cytosol] + proton [extracellular space] + potassium [cytosol] + hydrogenphosphate [cytosol]
   Genes: 428127.7.peg.797 and 428127.7.peg.798 and 428127.7.peg.799

102. potassium transport via uniport reversible (facilitated diffusion)
   potassium [extracellular space] ⇌ potassium [cytosol]
   Genes: 428127.7.peg.1524

103. potassium proton antiporter irreversible
   proton [extracellular space] + potassium [cytosol] → proton [cytosol] + potassium [extracellular space]
   Genes: 428127.7.peg.1620 and 428127.7.peg.1621

Genes: 428127.7.peg.156, 428127.7.peg.158, 428127.7.peg.159, 428127.7.peg.160, 428127.7.peg.162, 428127.7.peg.1922, 428127.7.peg.1936, 428127.7.peg.2069, 428127.7.peg.294, 428127.7.peg.377, 428127.7.peg.859, 428127.7.peg.122, 428127.7.peg.82, 428127.7.peg.924, 428127.7.peg.1391, 428127.7.peg.1392, 428127.7.peg.1393, 428127.7.peg.163, 428127.7.peg.164, 428127.7.peg.165, 428127.7.peg.2035, 428127.7.peg.2036, 428127.7.peg.2040, 428127.7.peg.2045, 428127.7.peg.625, 428127.7.peg.722, 428127.7.peg.723, 428127.7.peg.726, 428127.7.peg.765, 428127.7.peg.768, 428127.7.peg.769, 428127.7.peg.870, 428127.7.peg.871, 428127.7.peg.1555, 428127.7.peg.1666, 428127.7.peg.1744, 428127.7.peg.94, 428127.7.peg.617, 428127.7.peg.618, 428127.7.peg.619, 428127.7.peg.620, 428127.7.peg.1920, 428127.7.peg.2070, 428127.7.peg.295, 428127.7.peg.603, 428127.7.peg.857, 428127.7.peg.1706, 428127.7.peg.272, 428127.7.peg.797, 428127.7.peg.798, 428127.7.peg.799, 428127.7.peg.253, 428127.7.peg.580, 428127.7.peg.581, 428127.7.peg.582, 428127.7.peg.583, 428127.7.peg.584, 428127.7.peg.908, 428127.7.peg.1524, 428127.7.peg.1620, 428127.7.peg.1621, 428127.7.peg.1307, 428127.7.peg.1309, 428127.7.peg.344, 428127.7.peg.346, 428127.7.peg.349, 428127.7.peg.351, 428127.7.peg.642, 428127.7.peg.643, 428127.7.peg.656, 428127.7.peg.657, 428127.7.peg.658, 428127.7.peg.659, 428127.7.peg.694, 428127.7.peg.696, 428127.7.peg.1791, 428127.7.peg.1989, 428127.7.peg.1676, 428127.7.peg.1677, 428127.7.peg.894, 428127.7.peg.23, 428127.7.peg.332, 428127.7.peg.963, 428127.7.peg.964, 428127.7.peg.965, 428127.7.peg.966, 428127.7.peg.1313, 428127.7.peg.1314, 428127.7.peg.101, 428127.7.peg.102, 428127.7.peg.98, 428127.7.peg.99, 428127.7.peg.1623, 428127.7.peg.1574, 428127.7.peg.1708, 428127.7.peg.1281, 428127.7.peg.319

Subsystem: Transport, extracellular